EMBL GEMs Roseburia faecis 2789STDY5608863: Membrane Metabolism
Organism: Roseburia faecis 2789STDY5608863
9 reactions.
The model file names no subsystems; reactions are grouped by the subsystem or pathway that their identifiers have in BiGG, VMH, KEGG or MetaCyc, so a group may be only a fragment of its pathway.

- 3 H+ + (S)-Methylmalonyl-CoA + 2 NADPH + Arachidic acid → CO2 + CoA + H2O + 2 NADP+ + Methyl behenic acid in the cytosol. FASm220, no gene assigned.
- 3 H+ + (S)-Methylmalonyl-CoA + 2 NADPH + Methyl behenic acid → CO2 + CoA + H2O + 2 NADP+ + Dimethyl lignoceric acid in the cytosol. FASm240, no gene assigned.
- 3 H+ + (S)-Methylmalonyl-CoA + 2 NADPH + Dimethyl lignoceric acid → CO2 + CoA + H2O + 2 NADP+ + Tri-methyl hexacosanoate in the cytosol. FASm260, no gene assigned.
- 3 H+ + (S)-Methylmalonyl-CoA + 2 NADPH + Tri-methyl hexacosanoate → CO2 + CoA + H2O + 2 NADP+ + Tetra-methyl octacosanoate in the cytosol. FASm280, no gene assigned.
- 2 H+ + 2 Tetra-methyl octacosanoate + Phthiocerol A → 2 H2O + Phthiocerol dimycocerosate A (Mtb) in the cytosol. PDIMAS, no gene assigned.
- 14 H+ + 2 Malonyl-CoA + 2 (S)-Methylmalonyl-CoA + 10 NADPH + Eicosanoyl-ACP (n-C20:0) → 2 CO2 + 4 CoA + 5 H2O + 10 NADP+ + Phthiocerol precursor bound ACP in the cytosol. PREPTHS, no gene assigned.
- H2O + Phthiocerol precursor bound ACP → Acyl carrier protein + H+ + Phthiocerol precursor in the cytosol. PREPHACPH, no gene assigned.
- H+ + Phthiocerol precursor → CO2 + Phthiodolone in the cytosol. PHTHDLS, no gene assigned.
- S-Adenosyl-L-methionine + NADPH + Phthiodolone → S-Adenosyl-L-homocysteine + NADP+ + Phthiocerol A in the cytosol. PHTHS, no gene assigned.